KBase model GCF_000006605.1: Nicotinate and nicotinamide metabolism
Organism: Corynebacterium jeikeium K411
13 reactions and 10 genes.
The model file names no subsystems; reactions are grouped by the subsystem or pathway that their identifiers have in BiGG, VMH, KEGG or MetaCyc, so a group may be only a fragment of its pathway.

1. Nicotinamide ribonucleotide phosphohydrolase (rxn01670_c0), EC 3.1.3.5
   H2O + Nicotinamide ribonucleotide -> Phosphate + N-Ribosylnicotinamide  (cytosol)
   Genes: JK_RS05395

2. N-Ribosylnicotinamide:orthophosphate ribosyltransferase (rxn01646_c0), EC 2.4.2.1
   Phosphate + N-Ribosylnicotinamide <-> H+ + Nicotinamide + Ribose 1-phosphate  (cytosol)
   Genes: JK_RS08545

3. Nicotinamide amidohydrolase (rxn00938_c0), EC 3.5.1.19, 3.5.1.4
   H2O + Nicotinamide -> NH3 + Niacin  (cytosol)
   Genes: JK_RS07510

4. Nicotinate D-ribonucleoside:orthophosphate ribosyltransferase (rxn01647_c0), EC 2.4.2.1
   Phosphate + Nicotinate D-ribonucleoside <-> H+ + Niacin + Ribose 1-phosphate  (cytosol)
   Genes: JK_RS08545

5. Nicotinate D-ribonucleotide:diphosphate phosphoribosyltransferase (rxn01265_c0), EC 2.4.2.11
   PPi + Nicotinate ribonucleotide <-> PRPP + Niacin  (cytosol)
   Genes: JK_RS02550

6. Nicotinate-nucleotide:pyrophosphate phosphoribosyltransferase (carboxylating) (rxn02402_c0), EC 2.4.2.19
   H+ + PRPP + Quinolinate -> CO2 + PPi + Nicotinate ribonucleotide  (cytosol)
   Genes: JK_RS04085

7. Nicotinate D-ribonucleotide phosphohydrolase (rxn02400_c0), EC 3.1.3.5
   H2O + Nicotinate ribonucleotide -> Phosphate + Nicotinate D-ribonucleoside  (cytosol)
   Genes: JK_RS05395

8. ATP:nicotinamide-nucleotide adenylyltransferase (rxn02155_c0), EC 2.7.7.1, 2.7.7.18
   ATP + Nicotinate ribonucleotide <-> PPi + Deamido-NAD  (cytosol)
   Genes: JK_RS02975

9. deamido-NAD+:ammonia ligase (AMP-forming) (rxn00138_c0), EC 6.3.1.5, 6.3.5.1
   ATP + NH3 + Deamido-NAD -> NAD + PPi + AMP + 2 H+  (cytosol)
   Genes: JK_RS02460

10. NADPH:NAD+ oxidoreductase (B-specific) (rxn00083_c0), EC 1.6.1.1, 1.6.1.2, 1.6.1.3
   NAD + NADPH <-> NADH + NADP  (cytosol)
   Genes: JK_RS06560

11. ATP:NAD+ 2'-phosphotransferase (rxn00077_c0), EC 2.7.1.23
   ATP + NAD <-> NADP + ADP + H+  (cytosol)
   Genes: JK_RS04510

12. L-aspartate:oxygen oxidoreductase (rxn00338_c0), EC 1.4.3.16
   O2 + L-Aspartate -> H2O2 + H+ + Iminoaspartate  (cytosol)

13. glycerone phosphate:iminosuccinate alkyltransferase (cyclizing) (rxn02988_c0), EC 2.5.1.72
   Glycerone-phosphate + Iminoaspartate -> 2 H2O + Phosphate + Quinolinate  (cytosol)
   Genes: JK_RS04080

Genes: JK_RS04080, JK_RS05395, JK_RS04085, JK_RS07510, JK_RS02975, JK_RS08545, JK_RS06560, JK_RS02550, JK_RS04510, JK_RS02460